output_orthofinder_from_ec042 (PaulineGHG/aucomana): pyrimidine deoxyribonucleosides salvage
Organism: an organism or community that the file does not name
4 reactions and 3 genes.

1. cytidine deaminase
   H+ + 2'-deoxycytidine + H2O => 2'-deoxyuridine + ammonium  (cytosol)
   Genes: SF2228

2. thymidine kinase
   2'-deoxyuridine + ATP => H+ + dUMP + ADP  (cytosol)
   Genes: SF1238

3. thymidylate synthase
   a 5,10-methylenetetrahydrofolate + dUMP => dTMP + a 7,8-dihydrofolate  (cytosol)
   Genes: SF2837

4. thymidine kinase
   thymidine + ATP => H+ + dTMP + ADP  (cytosol)
   Genes: SF1238

Genes: SF2228, SF1238, SF2837